ZS_bin_11_pep (JianfengLiu1/Biohydrogen_GEMs_iMeta): Histidine metabolism
Organism: an organism or community that the file does not name
14 reactions and 15 genes.
The model file names no subsystems; reactions are grouped by the subsystem or pathway that their identifiers have in BiGG, VMH, KEGG or MetaCyc, so a group may be only a fragment of its pathway.

reaction | equation | compartment | EC | gene rule | PMID
HDH: Histidinol dehydrogenase, cytosol | H2O + L-Histidinol + 2 Nicotinamide adenine dinucleotide -> 3 H+ + L-Histidine + 2 Nicotinamide adenine dinucleotide - reduced | cytosol | 1.1.1.23 | ZS_bin_11_GM001121 | -
HISDr: Histidase r | L-Histidine -> Ammonium + Urocanate | cytosol | 4.3.1.3 | ZS_bin_11_GM000178 | -
URCN: Urocanase | H2O + Urocanate -> 4-Imidazolone-5-propanoate | cytosol | 4.2.1.49 | ZS_bin_11_GM000177 | -
IZPN: Imidazolonepropionase | 4-Imidazolone-5-propanoate + H2O -> N-Formimidoyl-L-glutamate | cytosol | 3.5.2.7 | ZS_bin_11_GM000176 | -
FGLU: Formimidoylglutamase | N-Formimidoyl-L-glutamate + H2O -> Formamide + L-Glutamate | cytosol | 3.5.3.8 | ZS_bin_11_GM000477 | -
HSTPT: Histidinol-phosphate transaminase | L-Glutamate + 3-(Imidazol-4-yl)-2-oxopropyl phosphate -> 2-Oxoglutarate + L-Histidinol phosphate | cytosol | 2.6.1.9 | ZS_bin_11_GM001122 | -
HISTD: Histidinol dehydrogenase | H2O + L-Histidinol + 2 Nicotinamide adenine dinucleotide -> 3 H+ + L-Histidine + 2 Nicotinamide adenine dinucleotide - reduced | cytosol | 1.1.1.23 | ZS_bin_11_GM001121 | -
PRPPS: Phosphoribosylpyrophosphate synthetase | ATP + Alpha-D-Ribose 5-phosphate <-> AMP + H+ + 5-Phospho-alpha-D-ribose 1-diphosphate | cytosol | 2.7.6.1 | ZS_bin_11_GM000154 | -
ATPPRT: ATP phosphoribosyltransferase | ATP + 5-Phospho-alpha-D-ribose 1-diphosphate -> Diphosphate + 1-(5-Phosphoribosyl)-ATP | cytosol | 2.4.2.17 | ZS_bin_11_GM001120 or (ZS_bin_11_GM001119 and ZS_bin_11_GM001120) | -
PRATPP: Phosphoribosyl-ATP pyrophosphatase | H2O + 1-(5-Phosphoribosyl)-ATP -> H+ + Diphosphate + 1-(5-Phosphoribosyl)-AMP | cytosol | 3.6.1.31 | ZS_bin_11_GM000272 or ZS_bin_11_GM001127 | -
PRAMPC: Phosphoribosyl-AMP cyclohydrolase | H2O + 1-(5-Phosphoribosyl)-AMP -> 1-(5-Phosphoribosyl)-5-[(5-phosphoribosylamino)methylideneamino]imidazole-4-carboxamide | cytosol | 3.5.4.19 | ZS_bin_11_GM001127 | -
PRMICI: 1-(5-phosphoribosyl)-5-[(5-phosphoribosylamino)methylideneamino)imidazole-4-carboxamide isomerase | 1-(5-Phosphoribosyl)-5-[(5-phosphoribosylamino)methylideneamino]imidazole-4-carboxamide <-> 5-[(5-phospho-1-deoxyribulos-1-ylamino)methylideneamino]-1-(5-phosphoribosyl)imidazole-4-carboxamide | cytosol | 5.3.1.16 | ZS_bin_11_GM001125 | -
IG3PS: Imidazole-glycerol-3-phosphate synthase | L-Glutamine + 5-[(5-phospho-1-deoxyribulos-1-ylamino)methylideneamino]-1-(5-phosphoribosyl)imidazole-4-carboxamide -> 5-Amino-1-(5-Phospho-D-ribosyl)imidazole-4-carboxamide + D-erythro-1-(Imidazol-4-yl)glycerol 3-phosphate + L-Glutamate + H+ | cytosol | 2.4.2.-, 4.1.3.- | ZS_bin_11_GM001126 or (ZS_bin_11_GM001124 and ZS_bin_11_GM001126) | -
IGPDH: Imidazoleglycerol-phosphate dehydratase | D-erythro-1-(Imidazol-4-yl)glycerol 3-phosphate -> H2O + 3-(Imidazol-4-yl)-2-oxopropyl phosphate | cytosol | 4.2.1.19 | ZS_bin_11_GM001123 | -

Genes: ZS_bin_11_GM001120, ZS_bin_11_GM001119, ZS_bin_11_GM000477, ZS_bin_11_GM001121, ZS_bin_11_GM000178, ZS_bin_11_GM001122, ZS_bin_11_GM001126, ZS_bin_11_GM001124, ZS_bin_11_GM001123, ZS_bin_11_GM000176, ZS_bin_11_GM001127, ZS_bin_11_GM000272, ZS_bin_11_GM001125, ZS_bin_11_GM000154, ZS_bin_11_GM000177